One subsystem of mergedModel (LewisLabUCSD/celegans_reconciliation), a genome-scale metabolic model of Caenorhabditis elegans: 41 reactions and 35 genes.

- L-tyrosine + ATP + tRNA(Tyr) → Diphosphate + AMP + L-Tyrosyl-tRNA(Tyr) in the cytosol. L-Tyrosine:tRNA(Tyr) ligase (AMP-forming), encoded by yars-1. GENE_LIST: Y105E8A.19
Equation: [c] : atp + trnatyr + tyr-L = amp + ppi + tyrtrna
- ATP + L-Alanine + tRNA(Ala) → Diphosphate + AMP + L-Alanyl-tRNA(Ala) in the cytosol. L-Alanine:tRNA(Ala) ligase (AMP-forming), encoded by aars-2. GENE_LIST: aars-2
Equation: [c] : ala-L + atp + trnaala = alatrna + amp + ppi
- ATP + L-Arginine + tRNA(Arg) → Diphosphate + AMP + L-Arginyl-tRNA(Arg) in the cytosol. L-Arginine:tRNA(Arg) ligase (AMP-forming), encoded by rars-1. GENE_LIST: rars-1
Equation: [c] : arg-L + atp + trnaarg = amp + argtrna + ppi
- ATP + L-Asparagine + tRNA(Asn) → Diphosphate + AMP + L-Asparaginyl-tRNA(Asn) in the cytosol. L-Asparagine:tRNA(Asn) ligase (AMP-forming), encoded by nars-1. GENE_LIST: nars-1
Equation: [c] : asn-L + atp + trnaasn = amp + asntrna + ppi
- L-cysteine + ATP + tRNA(Cys) → Diphosphate + AMP + L-Cysteinyl-tRNA(Cys) in the cytosol. L-Cysteine:tRNA(Cys) ligase (AMP-forming), encoded by cars-1. GENE_LIST: cars-1
Equation: [c] : atp + cys-L + trnacys = amp + cystrna + ppi
- L-glutamine + ATP + tRNA(Gln) → Diphosphate + AMP + L-Glutaminyl-tRNA(Gln) in the cytosol. L-Glutamine:tRNA(Gln) ligase (AMP-forming), encoded by qars-1. GENE_LIST: qars-1
Equation: [c] : atp + gln-L + trnagln = amp + glntrna + ppi
- Glycine + ATP + tRNA(Gly) → Diphosphate + AMP + Glycyl-tRNA(Gly) in the cytosol. glycine:tRNA(Gly) ligase (AMP-forming), encoded by gars-1. GENE_LIST: gars-1
Equation: [c] : atp + gly + trnagly = amp + glytrna + ppi
- L-histidine + ATP + tRNA(His) → Diphosphate + AMP + L-Histidyl-tRNA(His) in the cytosol. L-Histidine:tRNA(His) ligase (AMP-forming), encoded by hars-1. GENE_LIST: hars-1
Equation: [c] : atp + his-L + trnahis = amp + histrna + ppi
- L-isoleucine + ATP + tRNA(Ile) → Diphosphate + AMP + L-Isoleucyl-tRNA(Ile) in the cytosol. L-Isoleucine:tRNA(Ile) ligase (AMP-forming), encoded by iars-1. GENE_LIST: iars-1
Equation: [c] : atp + ile-L + trnaile = amp + iletrna + ppi
- L-leucine + ATP + tRNA(Leu) → Diphosphate + AMP + L-Leucyl-tRNA(Leu) in the cytosol. L-Leucine:tRNA(Leu) ligase (AMP-forming), encoded by lars-1. GENE_LIST: lars-1
Equation: [c] : atp + leu-L + trnaleu = amp + leutrna + ppi
- L-lysine + ATP + tRNA(Lys) → Diphosphate + AMP + L-Lysine-tRNA (Lys) in the cytosol. L-Lysine:tRNALys ligase (AMP-forming), encoded by kars-1. GENE_LIST: kars-1
Equation: [c] : atp + lys-L + trnalys = amp + lystrna + ppi
- L-methionine + ATP + tRNA(Met) → Diphosphate + AMP + L-Methionyl-tRNA (Met) in the cytosol. L-Methionine:tRNAMet ligase (AMP-forming), encoded by mars-1 or WBGene00013678. GENE_LIST: mars-1; Y105E8A.20
Equation: [c] : atp + met-L + trnamet = amp + mettrna + ppi
- phenylalanine + ATP + tRNA(Phe) → Diphosphate + AMP + L-Phenylalanyl-tRNA(Phe) in the cytosol. L-Phenylalanine:tRNA(Ala) ligase (AMP-forming), encoded by fars-1 and fars-3. GENE_LIST: fars-3; fars-1
Equation: [c] : atp + phe-L + trnaphe = amp + phetrna + ppi
- L-proline + ATP + tRNA(Pro) → Diphosphate + AMP + L-Prolyl-tRNA(Pro) in the cytosol. L-proline:tRNA(Pro) ligase (AMP-forming), encoded by pars-1. GENE_LIST: pars-1
Equation: [c] : atp + pro-L + trnapro = amp + ppi + protrna
- L-serine + ATP + tRNA(Ser) → Diphosphate + AMP + L-Seryl-tRNA(Ser) in the cytosol. L-Serine:tRNA(Ser) ligase (AMP-forming), encoded by sars-1. GENE_LIST: sars-1
Equation: [c] : atp + ser-L + trnaser = amp + ppi + sertrna
- L-threonine + ATP + tRNA(Thr) → Diphosphate + AMP + L-Threonyl-tRNA(Thr) in the cytosol. L-Threonine:tRNA(Thr) ligase (AMP-forming), encoded by tars-1. GENE_LIST: tars-1
Equation: [c] : atp + thr-L + trnathr = amp + ppi + thrtrna
- L-tryptophan + ATP + tRNA(Trp) → Diphosphate + AMP + L-Tryptophanyl-tRNA(Trp) in the cytosol. L-Tryptophan -tRNA(Trp) ligase (AMP-forming), encoded by wars-1. GENE_LIST: wars-1
Equation: [c] : atp + trnatrp + trp-L = amp + ppi + trptrna
- L-valine + ATP + tRNA(Val) → Diphosphate + AMP + L-Valyl-tRNA(Val) in the cytosol. L-Valine:tRNAVal ligase (AMP-forming), encoded by glp-4. GENE_LIST: vars-2
Equation: [c] : atp + trnaval + val-L = amp + ppi + valtrna
- ATP + L-Aspartate + tRNA(Asp) → Diphosphate + AMP + L-Aspartyl-tRNA(Asp) in the cytosol. L-Aspartate:tRNA(Asp) ligase (AMP-forming), encoded by dars-1. GENE_LIST: dars-1
Equation: [c] : asp-L + atp + trnaasp = amp + asptrna + ppi
- L-serine + ATP + tRNA(Sec) → Diphosphate + AMP + L-Seryl-tRNA(Sec) in the cytosol. L-serine:tRNASec ligase (AMP-forming), encoded by sars-1. GENE_LIST: sars-1
Equation: [c] : atp + ser-L + trnasec = amp + ppi + sertrna_sec
- Selenocysteine + ATP + tRNA(Sec) → Diphosphate + AMP + L-Selenocysteinyl-tRNA(Sec) in the cytosol. Selenocysteine:tRNASec ligase (AMP-forming), encoded by sars-1. GENE_LIST: sars-1
Equation: [c] : atp + selcys + trnasec = amp + ppi + sectrna
- L-tyrosine + ATP + tRNA(Tyr) → Diphosphate + AMP + L-Tyrosyl-tRNA(Tyr) in the mitochondrion. L-Tyrosine:tRNA(Tyr) ligase (AMP-forming), encoded by yars-1. GENE_LIST: yars-1
Equation: [m] : atp + trnatyr + tyr-L = amp + ppi + tyrtrna
- ATP + L-Alanine + tRNA(Ala) → Diphosphate + AMP + L-Alanyl-tRNA(Ala) in the mitochondrion. L-Alanine:tRNA(Ala) ligase (AMP-forming), encoded by aars-1. GENE_LIST: aars-1
Equation: [m] : ala-L + atp + trnaala = alatrna + amp + ppi
- ATP + L-Arginine + tRNA(Arg) → Diphosphate + AMP + L-Arginyl-tRNA(Arg) in the mitochondrion. L-Arginine:tRNA(Arg) ligase (AMP-forming), encoded by rars-2. GENE_LIST: rars-2
Equation: [m] : arg-L + atp + trnaarg = amp + argtrna + ppi
- ATP + L-Asparagine + tRNA(Asn) → Diphosphate + AMP + L-Asparaginyl-tRNA(Asn) in the mitochondrion. L-Asparagine:tRNA(Asn) ligase (AMP-forming), encoded by nars-2. GENE_LIST: nars-2
Equation: [m] : asn-L + atp + trnaasn = amp + asntrna + ppi
- L-cysteine + ATP + tRNA(Cys) → Diphosphate + AMP + L-Cysteinyl-tRNA(Cys) in the mitochondrion. L-Cysteine:tRNA(Cys) ligase (AMP-forming), encoded by cars-1. GENE_LIST: cars-1
Equation: [m] : atp + cys-L + trnacys = amp + cystrna + ppi
- Glycine + ATP + tRNA(Gly) → Diphosphate + AMP + Glycyl-tRNA(Gly) in the mitochondrion. glycine:tRNA(Gly) ligase (AMP-forming), encoded by gars-1. GENE_LIST: gars-1
Equation: [m] : atp + gly + trnagly = amp + glytrna + ppi
- ATP + L-histidine + tRNA(His) → Diphosphate + AMP + L-Histidyl-tRNA(His) in the mitochondrion. L-Histidine:tRNA(His) ligase (AMP-forming), encoded by hars-1. GENE_LIST: hars-1
Equation: [m] : atp + his-L + trnahis = amp + histrna + ppi
- L-isoleucine + ATP + tRNA(Ile) → Diphosphate + AMP + L-Isoleucyl-tRNA(Ile) in the mitochondrion. L-Isoleucine:tRNA(Ile) ligase (AMP-forming), encoded by iars-2. GENE_LIST: iars-2
Equation: [m] : atp + ile-L + trnaile = amp + iletrna + ppi
- L-leucine + ATP + tRNA(Leu) → Diphosphate + AMP + L-Leucyl-tRNA(Leu) in the mitochondrion. L-Leucine:tRNA(Leu) ligase (AMP-forming), encoded by lars-2. GENE_LIST: lars-2
Equation: [m] : atp + leu-L + trnaleu = amp + leutrna + ppi
- L-lysine + ATP + tRNA(Lys) → Diphosphate + AMP + L-Lysine-tRNA (Lys) in the mitochondrion. L-Lysine:tRNALys ligase (AMP-forming), encoded by kars-1. GENE_LIST: kars-1
Equation: [m] : atp + lys-L + trnalys = amp + lystrna + ppi
- L-methionine + ATP + tRNA(Met) → Diphosphate + AMP + L-Methionyl-tRNA (Met) in the mitochondrion. L-Methionine:tRNAMet ligase (AMP-forming), encoded by WBGene00013678. GENE_LIST: Y105E8A.20
Equation: [m] : atp + met-L + trnamet = amp + mettrna + ppi
- phenylalanine + ATP + tRNA(Phe) → Diphosphate + AMP + L-Phenylalanyl-tRNA(Phe) in the mitochondrion. L-Phenylalanine:tRNA(Ala) ligase (AMP-forming), encoded by fars-2. GENE_LIST: fars-2
Equation: [m] : atp + phe-L + trnaphe = amp + phetrna + ppi
- L-proline + ATP + tRNA(Pro) → Diphosphate + AMP + L-Prolyl-tRNA(Pro) in the mitochondrion. L-proline:tRNA(Pro) ligase (AMP-forming), encoded by pars-2. GENE_LIST: pars-2
Equation: [m] : atp + pro-L + trnapro = amp + ppi + protrna
- L-serine + ATP + tRNA(Ser) → Diphosphate + AMP + L-Seryl-tRNA(Ser) in the mitochondrion. L-Serine:tRNA(Ser) ligase (AMP-forming), encoded by sars-2. GENE_LIST: sars-2
Equation: [m] : atp + ser-L + trnaser = amp + ppi + sertrna
- L-threonine + ATP + tRNA(Thr) → Diphosphate + AMP + L-Threonyl-tRNA(Thr) in the mitochondrion. L-Threonine:tRNA(Thr) ligase (AMP-forming), encoded by tars-1. GENE_LIST: tars-1
Equation: [m] : atp + thr-L + trnathr = amp + ppi + thrtrna
- ATP + tRNA(Trp) + L-Tryptophan → Diphosphate + AMP + L-Tryptophanyl-tRNA(Trp) in the mitochondrion. L-Tryptophan -tRNA(Trp) ligase (AMP-forming), encoded by prx-10. GENE_LIST: prx-10
Equation: [m] : atp + trnatrp + trp-L = amp + ppi + trptrna
- L-valine + ATP + tRNA(Val) → Diphosphate + AMP + L-Valyl-tRNA(Val) in the mitochondrion. L-Valine:tRNAVal ligase (AMP-forming), encoded by vars-1. GENE_LIST: vars-1
Equation: [m] : atp + trnaval + val-L = amp + ppi + valtrna
- ATP + L-Aspartate + tRNA(Asp) → Diphosphate + AMP + L-Aspartyl-tRNA(Asp) in the mitochondrion. L-Aspartate:tRNA(Asp) ligase (AMP-forming), encoded by dars-2. GENE_LIST: dars-2
Equation: [m] : asp-L + atp + trnaasp = amp + asptrna + ppi
- L-glutamate + ATP + tRNA(Gln) → Diphosphate + AMP + L-Glutamyl-tRNA(Gln) in the mitochondrion. L-Glutamate:tRNA(Gln) ligase, encoded by unknown gene. GENE_LIST:
Equation: [m] : atp + glu-L + trnagln = amp + glutrna_gln + ppi
- H2O + L-glutamine + ATP + L-Glutamyl-tRNA(Gln) ⇌ Phosphate + H+ + L-glutamate + ADP + L-Glutaminyl-tRNA(Gln) in the mitochondrion. Glu-tRNA(Gln):L-glutamine amido-ligase, encoded by C39B5.6 and Y66D12A.7 and Y41D4A.6. GENE_LIST: Y66D12A.7; Y41D4A.6; C39B5.6
Equation: [m] : atp + gln-L + glutrna_gln + h2o = adp + glntrna + glu-L + h + pi

Subsystem: Aminoacyl-tRNA biosynthesis